iCHO_K1_used (KontoravdiLab/Bilevel-strain-design): UBIQUINONE SYNTHESIS
Organism: an organism or community that the file does not name
14 reactions and 4 genes.

- S-Adenosyl-L-methionine + 2-decaprenyl-5-hydroxy-6-methoxy-3-methyl-1,4-benzoquinone → H+ + S-Adenosyl-L-homocysteine + ubiquinone-10 in the mitochondrion. methyltransferase COQ3, encoded by 100763494.
- O2 + 2-Decaprenyl-6-methoxyphenol → H2O + 2-decaprenyl-6-methoxy-1,4-benzoquinone in the mitochondrion. Ubiquinone biosynthesis monooxgenase COQ6, encoded by 100751162.
- S-Adenosyl-L-methionine + 2-decaprenyl-6-methoxy-1,4-benzoquinone → H+ + S-Adenosyl-L-homocysteine + 2-decaprenyl-6-methoxy-3-methyl-1,4-benzoquinone in the mitochondrion. Ubiquinone biosynthesis methyltransferase COQ5, no gene assigned.
- H+ + NADPH(-4) + O2 + 2-decaprenyl-6-methoxy-3-methyl-1,4-benzoquinone → H2O + NADP(-3) + 2-decaprenyl-5-hydroxy-6-methoxy-3-methyl-1,4-benzoquinone in the mitochondrion. Ubiquinone biosynthesis COQ7, encoded by 100762279.
- S-Adenosyl-L-methionine + 3-decaprenyl-4,5-dihydroxybenzoate → H+ + S-Adenosyl-L-homocysteine + 3-decaprenyl-4-hydroxy-5-methoxybenzoate in the mitochondrion. dihydroxydecaprenylbenzoate methyltransferase, encoded by 100763494.
- H+ + 3-decaprenyl-4-hydroxy-5-methoxybenzoate → CO2 + 2-Decaprenyl-6-methoxyphenol in the mitochondrion. 3-Decaprenyl-4-hydroxy-5-methoxybenzoate decarboxylation (EC 4.1.1), no gene assigned.
- all trans Decaprenyl diphosphate + 4-hydroxybenzoate → Diphosphate(3-) + 3-Decaprenyl-4-hydroxybenzoate in the mitochondrion. Hydroxybenzoate Decaprenyltransferase (EC 2.5.1.39), encoded by 100755903.
- H+ + NADH(2-) + O2 + 3-Decaprenyl-4-hydroxybenzoate → H2O + NAD(1-) + 3-decaprenyl-4,5-dihydroxybenzoate in the mitochondrion. Hydroxylation of 3-Decaprenyl-4-hydroxybenzoate (NADH), no gene assigned.
- H2O + NAD(1-) + CoA + 4-coumaroyl-CoA(4-) → H+ + NADH(2-) + Acetyl-CoA + 4-hydroxybenzoyl-CoA in the mitochondrion. 4-hydroxybenzoyl-CoA formation, no gene assigned.
- H2O + 4-hydroxybenzoyl-CoA → H+ + CoA + 4-hydroxybenzoate in the mitochondrion. 4-hydroxybenzoate formation (EC 3.1.2.23), no gene assigned.
- H+ + NADH(2-) + 3-(4-hydroxyphenyl)pyruvate → NAD(1-) + 3-(4-hydroxyphenyl)lactate in the mitochondrion. 3-(4-hydroxyphenyl-)lactate formation (EC 1.1.1.222, 1.1.1.237), no gene assigned.
- 3-(4-hydroxyphenyl)lactate → H2O + trans-4-coumarate in the mitochondrion. 4-hydroxycinnamate formation (EC 4.2.1.-), no gene assigned.
- CoA + ATP(4-) + trans-4-coumarate → Diphosphate(3-) + AMP(2-) + 4-coumaroyl-CoA(4-) in the mitochondrion. p-coumaroyl-CoA formation (EC 6.2.1.12), no gene assigned.
- H+ + NADPH(-4) + O2 + 3-Decaprenyl-4-hydroxybenzoate → H2O + NADP(-3) + 3-decaprenyl-4,5-dihydroxybenzoate in the mitochondrion. Hydroxylation of 3-Decaprenyl-4-hydroxybenzoate (NADPH), no gene assigned.